Aminosugar metabolism in Bifidobacterium breve CECT 7263
Subsystem of AGORA2 Bifidobacterium breve CECT 7263, a genome-scale metabolic model of Bifidobacterium breve CECT 7263, version 2.01. It holds 19 reactions and 31 genes.

reaction | equation | compartment | EC | gene rule | PMID
AHEXASE3: Hexosaminidase | N,N-diacetylchitobiose + H2O <=> 2 N-acetyl-D-glucosamine | cytosol | 3.2.1.52 | CECT7263_RS02235 or CECT7263_RS09785 or CECT7263_RS09780 | -
ACGAM2E: N-Acetylglucosamine 2-Epimerase | N-acetyl-D-glucosamine <=> N-acetyl-D-mannosamine | cytosol | 5.1.3.8 | CECT7263_RS02860 or CECT7263_RS06005 | -
ACNAMS: N-acetylneuraminate synthase | N-acetyl-D-mannosamine + H2O + Phosphoenolpyruvate => N-acetylneuraminate + phosphate | cytosol | 2.5.1.56, 4.1.3.19 | WP_003832941.1 | -
NANAT: Acetyl-CoA:N-acetylneuraminate 4-O-acetyltransferase | Acetyl-CoA + N-acetylneuraminate <=> N-Acetyl-4-O-acetylneuraminate + CoA | cytosol | - | WP_014484045.1 | -
AMANK: N-Acetyl-D-Mannosamine Kinase | N-acetyl-D-mannosamine + ATP => N-acetyl-D-mannosamine 6-phosphate(2-) + ADP + H+ | cytosol | 2.7.1.60 | CECT7263_RS0109310 | -
ACNAM9PL: N-Acetylneuraminate 9-Phosphate Pyruvate-Lyase (Pyruvate-Phosphorylating) | N-acetyl-D-mannosamine 6-phosphate(2-) + H2O + Phosphoenolpyruvate => N-Acetylneuraminate 9-phosphate + phosphate | cytosol | 2.5.1.57 | WP_003832941.1 | -
AMANAPEr: N-acetylmannosamine 6-phosphate epimerase | N-acetyl-D-mannosamine 6-phosphate(2-) <=> N-acetyl-D-glucosamine 6-phosphate(2-) | cytosol | 5.1.3.9 | WP_014483327.1 or CECT7263_RS0109315 | -
AGDC: N-Acetylglucosamine-6-Phosphate Deacetylase | N-acetyl-D-glucosamine 6-phosphate(2-) + H2O => Acetate + D-Glucosamine 6-phosphate | cytosol | 3.5.1.25 | CECT7263_RS04470 or CECT7263_RS0109510 or CECT7263_RS0108640 or WP_003829137.1 or WP_003830578.1 or CECT7263_RS01210 | -
G6PDA: Glucosamine-6-Phosphate Deaminase | D-Glucosamine 6-phosphate + H2O => D-Fructose 6-phosphate + Ammonium | cytosol | 3.5.99.6 | CECT7263_RS01205 or CECT7263_RS08115 or WP_014483599.1 or WP_003829139.1 or CECT7263_RS04475 or WP_003831285.1 | -
GF6PTA: Glutamine-Fructose-6-Phosphate Transaminase | D-Fructose 6-phosphate + L-glutamine => D-Glucosamine 6-phosphate + L-glutamate | cytosol | 2.6.1.16 | 1036735.3.865.peg | -
G4E: UDPglucosamine 4-epimerase | UDP-glucosamine <=> UDP-galactosamine | cytosol | - | CECT7263_RS01305 or CECT7263_RS02005 or WP_003829954.1 | -
HEX11: hexokinase (D-galactosamine:ATP) | ATP + D-Galactosamine => ADP + D-galactosamine-6-phosphate | cytosol | - | - | -
GALAM6PDA: Galactosamine-6-phosphate deaminase | D-galactosamine-6-phosphate + H2O => Ammonium + D-Tagatose 6-phosphate | cytosol | - | - | -
UAGDP: UDP-N-Acetylglucosamine Diphosphorylase | N-Acetyl-D-glucosamine 1-phosphate + H+ + UTP => Diphosphate + UDP-N-acetyl-alpha-D-glucosamine(2-) | cytosol | 2.7.7.23 | 1036735.3.1893_5_4.peg | -
UAG2E: UDP-N-acetylglucosamine 2-epimerase | UDP-N-acetyl-alpha-D-glucosamine(2-) <=> UDP-N-acetyl-D-mannosamine | cytosol | 5.1.3.14 | - | -
UACMAMAT: beta-1,4-N-acetylmannosaminyltransferase | UDP-N-acetyl-D-mannosamine + Undecaprenyl diphospho N-acetyl-glucosamine <=> N-Acetyl-beta-D-mannosaminyl-1,4-N-acetyl-D- glucosaminyldiphosphoundecaprenol + H+ + UDP | cytosol | 2.4.1.187 | - | -
UAG4E: UDP-N-Acetylglucosamine 4-Epimerase | UDP-N-acetyl-alpha-D-glucosamine(2-) <=> UDP-N-acetyl-D-galactosamine(2-) | cytosol | 5.1.3.7 | WP_003829954.1 or CECT7263_RS02005 or CECT7263_RS01305 | -
UAGCVT_r: UDP-N-acetylglucosamine 1-carboxyvinyltransferase (EC 2.5.1.7) | Phosphoenolpyruvate + UDP-N-acetyl-alpha-D-glucosamine(2-) <=> phosphate + UDP-N-acetyl-3-O-(1-carboxyvinyl)-D-glucosamine | cytosol | 2.5.1.7 | WP_003829734.1 or CECT7263_RS03930 | -
UDPGALM: UDPgalactopyranose mutase | UDP-D-galactose(2-) => UDP-D-galacto-1,4-furanose | cytosol | 5.4.99.9 | WP_003832315.1 or CECT7263_RS03785 | -